Cardiolipin Biosynthesis CL(i-13:0/a-13:0/i-22:0/a-13:0) (SMP0055551, PW056468)

Organism: Homo sapiens
Category: Disease

Summary
Cardiolipin (CL) is an important component of the inner mitochondrial membrane where it constitutes about 20% of the total lipid composition. It is essential for the optimal function of numerous enzymes that are involved in mitochondrial energy metabolism. (Wikipedia) Cardiolipin biosynthesis occurs mainly in the mitochondria, but there also exists an alternative synthesis route for CDP-diacylglycerol that takes place in the endoplasmic reticulum. This second route may supplement this pathway. All membrane-localized enzymes are coloured dark green in the image. First, dihydroxyacetone phosphate (or glycerone phosphate) from glycolysis is used by the cytosolic enzyme glycerol-3-phosphate dehydrogenase [NAD(+)] to synthesize sn-glycerol 3-phosphate. Second, the mitochondrial outer membrane enzyme glycerol-3-phosphate acyltransferase esterifies an acyl-group to the sn-1 position of sn-glycerol 3-phosphate to form 1-acyl-sn-glycerol 3-phosphate (lysophosphatidic acid or LPA). Third, the enzyme 1-acyl-sn-glycerol-3-phosphate acyltransferase converts LPA into phosphatidic acid (PA or 1,2-diacyl-sn-glycerol 3-phosphate) by esterifying an acyl-group to the sn-2 position of the glycerol backbone. PA is then transferred to the inner mitochondrial membrane to continue cardiolipin synthesis. Fourth, magnesium-dependent phosphatidate cytidylyltransferase catalyzes the conversion of PA into CDP-diacylglycerol. Fifth, CDP-diacylglycerol--glycerol-3-phosphate 3-phosphatidyltransferase synthesizes phosphatidylglycerophosphate (PGP). Sixth, phosphatidylglycerophosphatase and protein-tyrosine phosphatase dephosphorylates PGP to form phosphatidylglycerol (PG). Last, cardiolipin synthase catalyzes the synthesis of cardiolipin by transferring a phosphatidyl group from a second CDP-diacylglycerol to PG. It requires a divalent metal cation cofactor. Newly synthesized cardiolipins undergo remodeling, a process carried out by the enzyme tafazzin. A mutated tafazzin gene disrupts this post-synthetic remodeling and causes Barth syndrome (BTHS), an X-linked human disease (PMID: 16973164). BTHS patients seem to lack acyl specificity and consequently, many potential cardiolipin species can exist (PMID: 16226238).

Reactions and transport
1. NADH + Dihydroxyacetone phosphate + Hydrogen Ion => NAD + Glycerol 3-phosphate; catalyst: Glycerol-3-phosphate dehydrogenase [NAD(+)], cytoplasmic (GPD1)
2. Isotridecanoyl-CoA + Glycerol 3-phosphate => Coenzyme A + LPA(i-13:0/0:0); catalyst: Glycerol-3-phosphate acyltransferase 1, mitochondrial (GPAM)
3. Anteisotridecanoyl-CoA + LPA(i-13:0/0:0) => Coenzyme A + PA(i-13:0/a-13:0); catalyst: 1-acyl-sn-glycerol-3-phosphate acyltransferase epsilon (AGPAT5)
4. Cytidine triphosphate + PA(i-13:0/a-13:0) => CDP-DG(i-13:0/a-13:0) + Pyrophosphate; catalyst: Phosphatidate cytidylyltransferase 2 (CDS2); EC 2.7.7.41
5. CDP-DG(i-13:0/a-13:0) + Glycerol 3-phosphate => Cytidine monophosphate + PGP(i-13:0/a-13:0); catalyst: CDP-diacylglycerol--glycerol-3-phosphate 3-phosphatidyltransferase, mitochondrial (PGS1); EC 2.7.8.5
6. PGP(i-13:0/a-13:0) + Water => PG(i-13:0/a-13:0) + Phosphate; catalyst: Phosphatidylglycerophosphatase and protein-tyrosine phosphatase 1 (PTPMT1)
7. CDP-DG(i-22:0/a-13:0) + PG(i-13:0/a-13:0) => Cytidine monophosphate + CL(i-13:0/a-13:0/i-22:0/a-13:0); catalyst: Cardiolipin synthase (CRLS1)

Linked pathways
Glycolysis via Dihydroxyacetone phosphate

Proteins
Phosphatidate cytidylyltransferase 2 (CDS2, O95674); Cardiolipin synthase (CRLS1, Q9UJA2); CDP-diacylglycerol--glycerol-3-phosphate 3-phosphatidyltransferase, mitochondrial (PGS1, Q32NB8); Glycerol-3-phosphate acyltransferase 1, mitochondrial (GPAM, Q9HCL2); Glycerol-3-phosphate dehydrogenase [NAD(+)], cytoplasmic (GPD1, P21695); Phosphatidylglycerophosphatase and protein-tyrosine phosphatase 1 (PTPMT1, Q8WUK0); 1-acyl-sn-glycerol-3-phosphate acyltransferase epsilon (AGPAT5, Q9NUQ2)

Metabolites
Anteisotridecanoyl-CoA; CDP-DG(i-13:0/a-13:0); CDP-DG(i-22:0/a-13:0); CL(i-13:0/a-13:0/i-22:0/a-13:0); Coenzyme A; Cytidine monophosphate; Cytidine triphosphate; Dihydroxyacetone phosphate; Glycerol 3-phosphate; Hydrogen Ion; Isotridecanoyl-CoA; LPA(i-13:0/0:0); NAD; NADH; PA(i-13:0/a-13:0); PG(i-13:0/a-13:0); PGP(i-13:0/a-13:0); Phosphate; Pyrophosphate; Water

References
PMID 16678169, PMID 21173190, PMID 22409430, PMID 18238778, PMID 16460752, PMID 24549054, PMID 7772607, PMID 14702039, PMID 17974005